PJ (cumbof/muODE): L-serine biosynthesis I
Organism: an organism or community that the file does not name
4 reactions and 2 genes.

- H2O + phosphoserine => Phosphate + L-Serine in the cytosol. O-phospho-L-serine phosphohydrolase (EC 3.1.3.3), encoded by CP102285_1_1318. KEGG R00582; MetaNetX MNXR103260.
- H2O + D-O-Phosphoserine => Phosphate + D-Serine in the cytosol. D-O-Phosphoserine phosphohydrolase (EC 3.1.3.3), encoded by CP102285_1_1318. KEGG R02853; MetaNetX MNXR103265.
- 2-Oxoglutarate + phosphoserine <=> L-Glutamate + 3-Phosphonooxypyruvate in the cytosol. 3-Phosphoserine:2-oxoglutarate aminotransferase (EC 2.6.1.52), encoded by CP102285_1_2038. KEGG R04173; MetaNetX MNXR103225.
- 2-Oxoglutarate + 4-(Phosphonooxy)-threonine <=> L-Glutamate + 2-Oxo-3-hydroxy-4-phosphobutanoate in the cytosol. O-Phospho-4-hydroxy-L-threonine:2-oxoglutarate aminotransferase (EC 2.6.1.52), encoded by CP102285_1_2038. KEGG R05085; MetaNetX MNXR102169.